# Cysteine and methionine metabolism - Dehalococcoides mccartyi CG4
KEGG pathway dmy00270
Organism: Dehalococcoides mccartyi CG4 (Prokaryotes > Bacteria > Chloroflexota > Dehalococcoides)
Derived from the reference map by orthology, which does not show that the pathway is active here.
Class: Metabolism > Amino acid metabolism

Cysteine and methionine are sulfur-containing amino acids. Cysteine is synthesized from serine through different pathways in different organism groups. In bacteria and plants, cysteine is converted from serine (via acetylserine) by transfer of hydrogen sulfide. In animals, methionine-derived homocysteine is used as sulfur source and its condensation product with serine (cystathionine) is converted to cysteine. Cysteine is metabolized to pyruvate in multiple routes. Methionine is an essential amino acid, which animals cannot synthesize. In bacteria and plants, methionine is synthesized from aspartate. S-Adenosylmethionine (SAM), synthesized from methionine and ATP, is a methyl group donor in many important transfer reactions including DNA methylation for regulation of gene expression. SAM may also be used to regenerate methionine in the methionine salvage pathway.

[Cysteine biosynthesis, serine => cysteine (module M00021, complete in this genome)]
1. L-Serine <=> O-Acetyl-L-serine. L-Serine + Acetyl-CoA <=> O-Acetyl-L-serine + CoA (R00586, EC 2.3.1.30). Catalysed by serine O-acetyltransferase: X793_07310.
2. O-Acetyl-L-serine + Hydrogen sulfide => L-Cysteine. O-Acetyl-L-serine + Hydrogen sulfide <=> L-Cysteine + Acetate (R00897, EC 2.5.1.47). Catalysed by cysteine synthase: X793_05120.

[Methionine degradation (module M00035, partly present)]
1. L-Methionine => S-Adenosyl-L-methionine. Orthophosphate + Diphosphate + S-Adenosyl-L-methionine <=> ATP + L-Methionine + H2O (R00177, EC 2.5.1.6). Catalysed by S-adenosylmethionine synthetase: X793_02235.
2. S-Adenosyl-L-methionine => S-Adenosyl-L-homocysteine. S-Adenosyl-L-methionine + DNA cytosine <=> S-Adenosyl-L-homocysteine + 5-Methylcytosine in DNA (R04858, EC 2.1.1.37). Catalysed by DNA (cytosine-5)-methyltransferase 1: X793_00450.
3. S-Adenosyl-L-homocysteine => L-Homocysteine. S-Adenosyl-L-homocysteine + H2O <=> Adenosine + L-Homocysteine (R00192, EC 3.13.2.1). Catalysed by adenosylhomocysteinase: X793_02240.
4. L-Serine + L-Homocysteine => L-Cystathionine. Reaction R01290. No gene is listed for this step.

[Further reactions]
5'-Methylthioadenosine => S-Methyl-5-thio-D-ribose 1-phosphate. 5'-Methylthioadenosine + Orthophosphate <=> Adenine + S-Methyl-5-thio-D-ribose 1-phosphate (R01402, EC 2.4.2.28). Catalysed by 5'-methylthioadenosine phosphorylase: X793_02260.
S-Methyl-5-thio-D-ribose 1-phosphate <=> S-Methyl-5-thio-D-ribulose 1-phosphate (R04420, EC 5.3.1.23). Catalysed by methylthioribose-1-phosphate isomerase: mtnA (X793_02265).
2-Hydroxy-3-keto-5-methylthiopentenyl-1-phosphate => 1,2-Dihydroxy-5-(methylthio)pent-1-en-3-one. 2-Hydroxy-3-keto-5-methylthiopentenyl-1-phosphate + H2O <=> 1,2-Dihydroxy-5-(methylthio)pent-1-en-3-one + Orthophosphate (R07394, EC 3.1.3.87). Catalysed by 2-hydroxy-3-keto-5-methylthiopentenyl-1-phosphate phosphatase: X793_03270.
L-Aspartate => 4-Phospho-L-aspartate. ATP + L-Aspartate <=> ADP + 4-Phospho-L-aspartate (R00480, EC 2.7.2.4). Catalysed by aspartate kinase: X793_07535.
4-Phospho-L-aspartate => L-Aspartate 4-semialdehyde. L-Aspartate 4-semialdehyde + Orthophosphate + NADP+ <=> 4-Phospho-L-aspartate + NADPH + H+ (R02291, EC 1.2.1.11). Catalysed by aspartate-semialdehyde dehydrogenase: X793_04590.
L-Aspartate 4-semialdehyde <=> L-Homoserine. L-Homoserine + NAD+ <=> L-Aspartate 4-semialdehyde + NADH + H+ (R01773, EC 1.1.1.3). Catalysed by homoserine dehydrogenase: X793_05460.
L-Aspartate 4-semialdehyde <=> L-Homoserine. L-Homoserine + NADP+ <=> L-Aspartate 4-semialdehyde + NADPH + H+ (R01775, EC 1.1.1.3). Catalysed by homoserine dehydrogenase: X793_05460.
L-Aspartate 4-semialdehyde => L-Homocysteine. Hydrogen sulfide + L-Aspartate 4-semialdehyde + 2 Reduced ferredoxin + 2 H+ <=> L-Homocysteine + H2O + 2 Oxidized ferredoxin (R12505, EC 2.8.1.16). Catalysed by L-aspartate semialdehyde sulfurtransferase: X793_04330; L-aspartate semialdehyde sulfurtransferase ferredoxin: X793_04325.
2-Oxobutanoate <=> (S)-2-Aminobutanoate. (S)-2-Aminobutanoate + 2-Oxoglutarate <=> 2-Oxobutanoate + L-Glutamate (R10991, EC 2.6.1.42). Catalysed by branched-chain amino acid aminotransferase: X793_00050.
3-Phosphonooxypyruvate <=> 3-Phospho-D-glycerate. 3-Phospho-D-glycerate + NAD+ <=> 3-Phosphonooxypyruvate + NADH + H+ (R01513, EC 1.1.1.95). Catalysed by D-3-phosphoglycerate dehydrogenase / 2-oxoglutarate reductase: X793_02665.
O-Phospho-L-serine => L-Cysteine. O-Phospho-L-serine + Hydrogen sulfide <=> L-Cysteine + Orthophosphate (R07274, EC 2.5.1.47). Catalysed by cysteine synthase: X793_05120.
(2R)-3-Sulfolactate <=> 3-Sulfopyruvate. (2R)-3-Sulfolactate + NAD+ <=> 3-Sulfopyruvate + NADH + H+ (R07136, EC 1.1.1.37). Catalysed by malate dehydrogenase: X793_01935.

[Compounds on the reference map, across all species]
S-Adenosyl-L-methionine; S-Adenosyl-L-homocysteine; Pyruvate; L-Alanine; L-Aspartate; Glutathione; Sulfate; L-Serine; L-Methionine; Sulfite; L-Cysteine; 2-Oxobutanoate; L-Homocysteine; 5'-Methylthioadenosine; 3-Phospho-D-glycerate; L-Homoserine; Hydrogen sulfide; Methanethiol; L-Aspartate 4-semialdehyde; L-Cystine; L-Cysteate; 3-Sulfino-L-alanine; D-Cysteine; Mercaptopyruvate; O-Acetyl-L-serine; O-Phospho-L-serine; O-Acetyl-L-homoserine; O-Succinyl-L-homoserine; S-Adenosylmethioninamine; 4-Methylthio-2-oxobutanoic acid; 1-Aminocyclopropane-1-carboxylate; L-Homocystine; Thiocysteine; Dehydroalanine; L-Cystathionine; (S)-2-Aminobutanoate; L-Methionine S-oxide; 4-Phospho-L-aspartate; 5-Methylthio-D-ribose; N-Formylmethionine; 3-Phosphonooxypyruvate; S-Inosyl-L-homocysteine; S-Ribosyl-L-homocysteine; S-Methyl-5-thio-D-ribose 1-phosphate; S-Methyl-5-thio-D-ribulose 1-phosphate; Nicotianamine; Aminoacyl-L-methionine; S-Glutathionyl-L-cysteine; 3-Sulfinylpyruvate; 3-Sulfopyruvate; 3-Mercaptolactate; S-Sulfo-L-cysteine; Ethylene; 3-(Methylthio)propanoate; Sulfur dioxide; 1-Deoxy-D-xylulose 5-phosphate; HSO3-; (S)-3-Sulfolactate; (2R)-3-Sulfolactate; 1,2-Dihydroxy-5-(methylthio)pent-1-en-3-one; 2,3-Diketo-5-methylthiopentyl-1-phosphate; 2-Hydroxy-3-keto-5-methylthiopentenyl-1-phosphate; N-Acyl-L-homoserine lactone; 5'-S-Methyl-5'-thioinosine; gamma-L-Glutamyl-L-2-aminobutyrate; Ophthalmate; S-Methyl-1-thio-D-xylulose 5-phosphate

[Modules complete in this genome]
Cysteine biosynthesis, serine => cysteine (M00021)

[Related pathways]
Glycolysis / Gluconeogenesis; Alanine, aspartate and glutamate metabolism; Glycine, serine and threonine metabolism; Valine, leucine and isoleucine biosynthesis; Glutathione metabolism; Pyruvate metabolism; Propanoate metabolism; Pantothenate and CoA biosynthesis; Terpenoid backbone biosynthesis; Sulfur metabolism
